Organism: Enterobacter hormaechei YT2
Category: Metabolite Pathway / Metabolic
Propagated by homology from SMP0000842

Summary
Escherichia coli can utilize D-mannose for its sole carbon and energy source. Alpha-D-mannose is introduced into the cytoplasm through a mannose PTS permease. A phosphotransferase system (PTS) takes up mannose producing D-mannose-6-phosphate which is then converted to D-fructose-6-phosphate via an isomerase. D-fructose-6-phosphate is an intermediate of glycolysis and can enter the pathways of metabolism. The first two enzymes in the pathway catalyze isomerizations that interconvert phosphorylated aldohexoses (β-D-glucose-6-phosphate, D-mannose-6-phosphate) and phosphorylated ketohexoses (D-fructose-6-phosphate). The reaction catalyzed by mannose-6-phosphate isomerase that produces D-mannose-6-phosphate is the first committed step in the biosynthesis of the activated mannose donor GDP-α-D-mannose. D-mannose-6-phosphate is then converted to GDP-D-mannose by the interaction of phosphomannomutase and mannose-1-phosphate guanylyltransferase. GDP-D-mannose produces GDP-L-fucose beginning with the dehydration to GDP-4-dehydro-6-deoxy-D-mannose. GDP-fucose is synthesized by a two step epimerase and reductase of GDP-4-dehydro-6-deoxy-D-mannose. L-fucose then enters the colanic acid building blocks biosynthesis pathway.

Pathway: Mannose Metabolism (SMP0406815)